KBase model GCF_000020685.1: Cofactor and Prosthetic Group Biosynthesis
Organism: Deinococcus deserti VCD115
4 reactions and 8 genes.
The model file names no subsystems; reactions are grouped by the subsystem or pathway that their identifiers have in BiGG, VMH, KEGG or MetaCyc, so a group may be only a fragment of its pathway.

- NADH + H+ + 2-C-methyl-D-erythritol2-4-cyclodiphosphate => H2O + NAD + 1-Hydroxy-2-methyl-2-butenyl 4-diphosphate in the cytosol. 2C-methyl-D-erythritol 2,4 cyclodiphosphate dehydratase, encoded by DEIDE_RS07010.
- ATP + L-Tyrosine + L-Cysteine + 1-deoxy-D-xylulose5-phosphate => H2O + CO2 + PPi + AMP + L-Alanine + 2 H+ + 4-Methyl-5--2-phosphoethyl-thiazole + 4-Hydroxy-benzylalcohol in the cytosol. thiazole phosphate synthesis, encoded by DEIDE_RS02580 and DEIDE_RS00115 and DEIDE_RS03925 and DEIDE_RS13380 and DEIDE_RS09885 and DEIDE_RS02575.
- S-Adenosyl-L-methionine + 2 H+ + Cobalt-precorrin 2 <=> S-Adenosyl-homocysteine + Cobalt-precorrin 3 in the cytosol. Cobalt-precorrin-2 C(20)-methyltransferase (EC 2.1.1.151), encoded by DEIDE_RS15655.
- S-Adenosyl-L-methionine + 2-Demethylmenaquinone 8 => S-Adenosyl-homocysteine + H+ + Menaquinone 8 in the cytosol. S-adenosylmethione:2-demethylmenaquinone methyltransferase, no gene assigned.